Cardiolipin Biosynthesis CL(18:2(9Z,12Z)/18:3(9Z,12Z,15Z)/20:1(11Z)/20:4(5Z,8Z,11Z,14Z)) (SMP0099765, PW100788)

Organism: Drosophila melanogaster
Category: Metabolite Pathway / Metabolic

Summary:
Cardiolipin (CL) is an important component of the inner mitochondrial membrane where it constitutes about 20% of the total lipid composition. It is essential for the optimal function of numerous enzymes that are involved in mitochondrial energy metabolism (Wikipedia). Cardiolipin biosynthesis occurs mainly in the mitochondria, but there also exists an alternative synthesis route for CDP-diacylglycerol that takes place in the endoplasmic reticulum. This second route may supplement this pathway. All membrane-localized enzymes are coloured dark green in the image. First, dihydroxyacetone phosphate (or glycerone phosphate) from glycolysis is used by the cytosolic enzyme glycerol-3-phosphate dehydrogenase [NAD(+)] to synthesize sn-glycerol 3-phosphate. Second, the mitochondrial outer membrane enzyme glycerol-3-phosphate acyltransferase esterifies an acyl-group to the sn-1 position of sn-glycerol 3-phosphate to form 1-acyl-sn-glycerol 3-phosphate (lysophosphatidic acid or LPA). Third, the enzyme 1-acyl-sn-glycerol-3-phosphate acyltransferase converts LPA into phosphatidic acid (PA or 1,2-diacyl-sn-glycerol 3-phosphate) by esterifying an acyl-group to the sn-2 position of the glycerol backbone. PA is then transferred to the inner mitochondrial membrane to continue cardiolipin synthesis. Fourth, magnesium-dependent phosphatidate cytidylyltransferase catalyzes the conversion of PA into CDP-diacylglycerol. Fifth, CDP-diacylglycerol--glycerol-3-phosphate 3-phosphatidyltransferase synthesizes phosphatidylglycerophosphate (PGP). Sixth, phosphatidylglycerophosphatase and protein-tyrosine phosphatase dephosphorylates PGP to form phosphatidylglycerol (PG). Last, cardiolipin synthase catalyzes the synthesis of cardiolipin by transferring a phosphatidyl group from a second CDP-diacylglycerol to PG. It requires a divalent metal cation cofactor.

Proteins:
Phosphatidate cytidylyltransferase (CdsA-RA, B6IDT4); BcDNA.GH07066 (mino, Q9Y137); 1-acyl-sn-glycerol-3-phosphate acyltransferase (Agpat1, Q9VYJ4); Glycerol-3-phosphate dehydrogenase [NAD(+)], cytoplasmic (Gpdh, Q9VML0); CDP-diacylglycerol--glycerol-3-phosphate 3-phosphatidyltransferase (PL D, Q9VE36); Phosphatidylglycerophosphatase and protein-tyrosine phosphatase 1 (PTPMT1, Q9VCI6); Probable cardiolipin synthase (CMP-forming) (CLS, Q9VBN4)

Metabolites:
CDP-DG(18:2(9Z,12Z)/18:3(9Z,12Z,15Z)); CDP-DG(20:1(11Z)/20:4(5Z,8Z,11Z,14Z)); CL(18:2(9Z,12Z)/18:3(9Z,12Z,15Z)/20:1(11Z)/20:4(5Z,8Z,11Z,14Z)); Coenzyme A; Cytidine monophosphate; Cytidine triphosphate; Dihydroxyacetone phosphate; Glycerol 3-phosphate; Hydrogen Ion; LPA(18:2(9Z,12Z)/0:0); Linoleoyl-CoA; NAD; NADH; PA(18:2(9Z,12Z)/18:3(9Z,12Z,15Z)); PG(18:2(9Z,12Z)/18:3(9Z,12Z,15Z)); PGP(18:2(9Z,12Z)/18:3(9Z,12Z,15Z)); Phosphate; Pyrophosphate; Water; alpha-Linolenoyl-CoA

Steps:
1. NADH + Dihydroxyacetone phosphate + Hydrogen Ion => NAD + Glycerol 3-phosphate; catalyst: Glycerol-3-phosphate dehydrogenase [NAD(+)], cytoplasmic (Gpdh)
2. Linoleoyl-CoA + Glycerol 3-phosphate => Coenzyme A + LPA(18:2(9Z,12Z)/0:0); catalyst: BcDNA.GH07066 (mino)
3. alpha-Linolenoyl-CoA + LPA(18:2(9Z,12Z)/0:0) => PA(18:2(9Z,12Z)/18:3(9Z,12Z,15Z)) + Coenzyme A; catalyst: 1-acyl-sn-glycerol-3-phosphate acyltransferase (Agpat1)
4. Transport: PA(18:2(9Z,12Z)/18:3(9Z,12Z,15Z)) [Mitochondrial Outer Membrane] => PA(18:2(9Z,12Z)/18:3(9Z,12Z,15Z)) [Mitochondrial Inner Membrane]
5. PA(18:2(9Z,12Z)/18:3(9Z,12Z,15Z)) + Cytidine triphosphate => CDP-DG(18:2(9Z,12Z)/18:3(9Z,12Z,15Z)) + Pyrophosphate; catalyst: Phosphatidate cytidylyltransferase (CdsA-RA); EC 2.7.7.41
6. CDP-DG(18:2(9Z,12Z)/18:3(9Z,12Z,15Z)) + Glycerol 3-phosphate => Cytidine monophosphate + PGP(18:2(9Z,12Z)/18:3(9Z,12Z,15Z)); catalyst: CDP-diacylglycerol--glycerol-3-phosphate 3-phosphatidyltransferase (PL D); EC 2.7.8.5
7. Water + PGP(18:2(9Z,12Z)/18:3(9Z,12Z,15Z)) => PG(18:2(9Z,12Z)/18:3(9Z,12Z,15Z)) + Phosphate; catalyst: Phosphatidylglycerophosphatase and protein-tyrosine phosphatase 1 (PTPMT1)
8. PG(18:2(9Z,12Z)/18:3(9Z,12Z,15Z)) + CDP-DG(20:1(11Z)/20:4(5Z,8Z,11Z,14Z)) => Cytidine monophosphate + CL(18:2(9Z,12Z)/18:3(9Z,12Z,15Z)/20:1(11Z)/20:4(5Z,8Z,11Z,14Z)); catalyst: Probable cardiolipin synthase (CMP-forming) (CLS)

Linked pathways:
Glycolysis via Dihydroxyacetone phosphate

References:
PMID 21676256, PMID 22409430, PMID 21985965, PMID 10731132, PMID 12537568, PMID 12537572